Purine synthesis in Limosilactobacillus reuteri MM2-3
Subsystem of Lactobacillus reuteri MM2-3 (opencobra/cobratoolbox), a genome-scale metabolic model of Limosilactobacillus reuteri MM2-3. It holds 11 reactions and 13 genes.

1. adenylsuccinate lyase, EC 4.3.2.2
   N6-(1,2-Dicarboxyethyl)-AMP <=> AMP + Fumarate  (cytosol)
   Genes: 585517.3.peg.540

2. adenylosuccinate lyase, EC 4.3.2.2
   (S)-2-[5-Amino-1-(5-phospho-D-ribosyl)imidazole-4-carboxamido]succinate <=> 5-Amino-1-(5-Phospho-D-ribosyl)imidazole-4-carboxamide + Fumarate  (cytosol)
   Genes: 585517.3.peg.540

3. Phosphoribosylaminoimidazolecarboxamide Formyltransferase, EC 2.1.2.3
   10-Formyltetrahydrofolate + 5-Amino-1-(5-Phospho-D-ribosyl)imidazole-4-carboxamide <=> 5-Formamido-1-(5-phospho-D-ribosyl)imidazole-4-carboxamide + 5,6,7,8-Tetrahydrofolate  (cytosol)
   Genes: 585517.3.peg.548

4. IMP Cyclohydrolase, EC 2.1.2.3, 3.5.4.10
   H2O + IMP <=> 5-Formamido-1-(5-phospho-D-ribosyl)imidazole-4-carboxamide  (cytosol)
   Genes: 585517.3.peg.548

5. Glutamine Phosphoribosyldiphosphate Amidotransferase, EC 2.4.2.14
   L-glutamine + H2O + 5-Phospho-alpha-D-ribose 1-diphosphate => L-glutamate(1-) + Diphosphate + 5-Phospho-beta-D-ribosylamine  (cytosol)
   Genes: 585517.3.peg.545

6. phosphoribosylglycinamide synthetase
   ATP + Glycine + 5-Phospho-beta-D-ribosylamine => ADP + N1-(5-Phospho-D-ribosyl)glycinamide + H+ + phosphate  (cytosol)
   Genes: 585517.3.peg.549

7. phosphoribosylglycinamide formyltransferase, irreversible
   10-Formyltetrahydrofolate + N1-(5-Phospho-D-ribosyl)glycinamide => N2-Formyl-N1-(5-phospho-D-ribosyl)glycinamide + H+ + 5,6,7,8-Tetrahydrofolate  (cytosol)
   Genes: 585517.3.peg.547

8. Phosphoribosylformylglycinamidine Synthase, EC 6.3.5.3
   ATP + N2-Formyl-N1-(5-phospho-D-ribosyl)glycinamide + L-glutamine + H2O => ADP + 2-(Formamido)-N1-(5-phospho-D-ribosyl)acetamidine + L-glutamate(1-) + H+ + phosphate  (cytosol)
   Genes: (585517.3.peg.542 and 585517.3.peg.543) or 585517.3.peg.544

9. phosphoribosylaminoimidazole synthase, EC 6.3.3.1
   ATP + 2-(Formamido)-N1-(5-phospho-D-ribosyl)acetamidine => ADP + 5-amino-1-(5-phospho-D-ribosyl)imidazole + 2 H+ + phosphate  (cytosol)
   Genes: 585517.3.peg.546

10. Phosphoribosylaminoimidazole carboxylase
   5-amino-1-(5-phospho-D-ribosyl)imidazole + ATP + Bicarbonate => 5-amino-1-(5-phospho-D-ribosyl)imidazole-4-carboxylate + ADP + H+ + phosphate  (cytosol)
   Genes: (585517.3.peg.538 or 585517.3.peg.642) and 585517.3.peg.539

11. phosphoribosylaminoimidazolesuccinocarboxamide synthase, EC 6.3.2.6
   5-amino-1-(5-phospho-D-ribosyl)imidazole-4-carboxylate + L-aspartate(1-) + ATP => (S)-2-[5-Amino-1-(5-phospho-D-ribosyl)imidazole-4-carboxamido]succinate + ADP + H+ + phosphate  (cytosol)
   Genes: 585517.3.peg.541

Genes: 585517.3.peg.540, 585517.3.peg.548, 585517.3.peg.538, 585517.3.peg.642, 585517.3.peg.539, 585517.3.peg.547, 585517.3.peg.545, 585517.3.peg.549, 585517.3.peg.546, 585517.3.peg.541, 585517.3.peg.542, 585517.3.peg.543, 585517.3.peg.544